One subsystem of 1496.3137.PATRIC.KEGGprot.bhi (csbl/cdifficile_diet_interactions), a genome-scale metabolic model of an organism or community that the file does not name: 7 reactions and 13 genes.
The model file names no subsystems; reactions are grouped by the subsystem or pathway that their identifiers have in BiGG, VMH, KEGG or MetaCyc, so a group may be only a fragment of its pathway.
Gene identifiers with a prefix, such as pfu:PF0075, appear to be sequence matches in KEGG and can belong to other species.

reaction | equation | compartment | EC | gene rule | PMID
cis-3-Chloro-2-propene-1-ol:NAD+ oxidoreductase | cis-3-Chloro-2-propene-1-ol + NAD <-> cis-3-Chloroallyl aldehyde + NADH + H+ | cytosol | 1.1.1.1 | pfu:PF0075 or toc:Toce_0214 or pdc:CDIF630_03250 or pdc:CDIF630_03291 or cdf:CD630_03340 | -
rxn06890 | H2O + cis-3-Chloroallyl aldehyde -> cis-3-Chloroacrylic acid + 3 H+ | cytosol | 1.2.1.3 | cdc:CD196_2070 | -
Reduced Ferredoxin:Acetylene Oxidoreductase (Atp-Hydrolysing) | Ethyne + H2O + ATP + H+ + Reducedferredoxin <-> Ethylene + ADP + Phosphate + Oxidizedferredoxin | cytosol | 1.18.6.1 | carg:RSJ17_18420 or metf:CFE53_03355 or roc:HF520_04235 or mzi:HWN40_01995 or ava:Ava_4029 or ceu:A7L45_06260 | -
rxn03790 | PCE + H+ <-> TCE + Cl- | cytosol | 1.97.1.8 | shal:SHALO_1495 | -
rxn03792 | TCE + H+ <-> cis-1,2-Dichloroethene + Cl- | cytosol | 1.97.1.8 | shal:SHALO_1495 | -
rxn03791 | H+ + TCE <-> trans-1,2-Dichloroethene + Cl- | cytosol | 1.97.1.8 | shal:SHALO_1495 | -
Chloroacetaldehyde:NAD+ oxidoreductase | 2-Chloroethanal + H2O + NAD <-> Chloroacetic acid + NADH + 2 H+ | cytosol | 1.2.1.-, 1.2.1.3 | cdc:CD196_2070 | -

Subsystem: Chloroalkane and chloroalkene degradation